A KEGG organism pathway
Organism: Lactobacillus helveticus H9 (Prokaryotes > Bacteria > Bacilli > Lactobacillus)
Derived from the reference map by orthology, which does not show that the pathway is active here.

[Reaction sequence 1]
(1) L-Serine <=> O-Acetyl-L-serine. L-Serine + Acetyl-CoA <=> O-Acetyl-L-serine + CoA (R00586, EC 2.3.1.30). Catalysed by serine O-acetyltransferase: LBH_1505.
(2) O-Acetyl-L-serine + Hydrogen sulfide => L-Cysteine. O-Acetyl-L-serine + Hydrogen sulfide <=> L-Cysteine + Acetate (R00897, EC 2.5.1.47). Catalysed by cysteine synthase: LBH_1090.

[Reaction sequence 2 (genes listed for only part of it)]
(1) L-Methionine => S-Adenosyl-L-methionine. Orthophosphate + Diphosphate + S-Adenosyl-L-methionine <=> ATP + L-Methionine + H2O (R00177, EC 2.5.1.6). Catalysed by S-adenosylmethionine synthetase: LBH_1444.
(2) S-Adenosyl-L-methionine => S-Adenosyl-L-homocysteine. Reaction R10404. No gene is listed for this step.
(3) S-Adenosyl-L-homocysteine => S-Ribosyl-L-homocysteine. S-Adenosyl-L-homocysteine + H2O <=> S-Ribosyl-L-homocysteine + Adenine (R00194, EC 3.2.2.9). Catalysed by adenosylhomocysteine nucleosidase: LBH_0723.
(4) S-Ribosyl-L-homocysteine => L-Homocysteine. S-Ribosyl-L-homocysteine <=> (S)-4,5-Dihydroxypentane-2,3-dione + L-Homocysteine (R01291, EC 4.4.1.21). Catalysed by S-ribosylhomocysteine lyase: LBH_1603.
(5) L-Homocysteine => L-Cystathionine. Reaction R10305. No gene is listed for this step.
(6) L-Cystathionine <=> L-Cysteine. Reaction R01001. No gene is listed for this step.

[Further reactions]
* 5'-Methylthioadenosine => 5-Methylthio-D-ribose. 5'-Methylthioadenosine + H2O <=> Adenine + 5-Methylthio-D-ribose (R01401, EC 3.2.2.9). Catalysed by adenosylhomocysteine nucleosidase: LBH_0723.
* L-Aspartate => 4-Phospho-L-aspartate. ATP + L-Aspartate <=> ADP + 4-Phospho-L-aspartate (R00480, EC 2.7.2.4). Catalysed by aspartate kinase: LBH_0753.
* 4-Phospho-L-aspartate => L-Aspartate 4-semialdehyde. L-Aspartate 4-semialdehyde + Orthophosphate + NADP+ <=> 4-Phospho-L-aspartate + NADPH + H+ (R02291, EC 1.2.1.11). Catalysed by aspartate-semialdehyde dehydrogenase: LBH_0760.
* L-Cystathionine => L-Homocysteine. L-Cystathionine + H2O <=> L-Homocysteine + Ammonia + Pyruvate (R01286, EC 4.4.1.13). Catalysed by cysteine-S-conjugate beta-lyase: LBH_0637.
* L-Homocysteine => L-Methionine. 5-Methyltetrahydropteroyltri-L-glutamate + L-Homocysteine <=> Tetrahydropteroyltri-L-glutamate + L-Methionine (R04405, EC 2.1.1.14). Catalysed by 5-methyltetrahydropteroyltriglutamate--homocysteine methyltransferase: LBH_1604.
* L-Homocysteine => L-Methionine. S-Methyl-L-methionine + L-Homocysteine <=> 2 L-Methionine (R11063, EC 2.1.1.10). Catalysed by homocysteine S-methyltransferase: mmuM (LBH_0952).
* 2-Oxobutanoate <=> (S)-2-Aminobutanoate. (S)-2-Aminobutanoate + 2-Oxoglutarate <=> 2-Oxobutanoate + L-Glutamate (R10991, EC 2.6.1.42). Catalysed by branched-chain amino acid aminotransferase: LBH_1183.
* L-Cysteine <=> Pyruvate. L-Cysteine + H2O <=> Hydrogen sulfide + Pyruvate + Ammonia (R00782, EC 4.4.1.13). Catalysed by cysteine-S-conjugate beta-lyase: LBH_0637.
* Mercaptopyruvate => 3-Mercaptolactate. 3-Mercaptolactate + NAD+ <=> Mercaptopyruvate + NADH + H+ (R03104, EC 1.1.1.27). Catalysed by L-lactate dehydrogenase: LBH_0222, ldh (LBH_0808), LBH_1318.
* L-Cystine => Thiocysteine. L-Cystine + H2O <=> Pyruvate + Ammonia + Thiocysteine (R02408, EC 4.4.1.13). Catalysed by cysteine-S-conjugate beta-lyase: LBH_0637.
* O-Phospho-L-serine <=> 3-Phosphonooxypyruvate. O-Phospho-L-serine + 2-Oxoglutarate <=> 3-Phosphonooxypyruvate + L-Glutamate (R04173, EC 2.6.1.52). Catalysed by phosphoserine aminotransferase: LBH_1233.
* 3-Phosphonooxypyruvate <=> 3-Phospho-D-glycerate. 3-Phospho-D-glycerate + NAD+ <=> 3-Phosphonooxypyruvate + NADH + H+ (R01513, EC 1.1.1.95). Catalysed by D-3-phosphoglycerate dehydrogenase / 2-oxoglutarate reductase: LBH_1232.
* O-Phospho-L-serine => L-Cysteine. O-Phospho-L-serine + Hydrogen sulfide <=> L-Cysteine + Orthophosphate (R07274, EC 2.5.1.47). Catalysed by cysteine synthase: LBH_1090.
* L-Methionine S-oxide => L-Methionine. L-Methionine + Thioredoxin disulfide + H2O <=> L-Methionine S-oxide + Thioredoxin (R02025, EC 1.8.4.14). Catalysed by L-methionine (R)-S-oxide reductase: LBH_0235.

This pathway is Cysteine and methionine metabolism - Lactobacillus helveticus H9.
KEGG pathway lhh00270
Class: Metabolism > Amino acid metabolism

[Modules complete in this genome]
* Cysteine biosynthesis, serine => cysteine (M00021)
